Pathway: Vitamin B6 metabolism - Vibrio parahaemolyticus O1:Kuk FDA_R31
KEGG pathway vpf00750
Organism: Vibrio parahaemolyticus O1:Kuk FDA_R31 (Prokaryotes > Bacteria > other Gammaproteobacteria > Vibrio)
Genes are placed on KEGG's reference pathway by orthology. The organism may not use every step.
Class: Metabolism > Metabolism of cofactors and vitamins

[Pyridoxal phosphate biosynthesis, erythrose-4P => pyridoxal-P (module M00124, complete in this genome)]
1. D-Erythrose 4-phosphate <=> 4-Phospho-D-erythronate. D-Erythrose 4-phosphate + NAD+ + H2O <=> 4-Phospho-D-erythronate + NADH + H+ (R01825, EC 1.2.1.72). Catalysed by D-erythrose 4-phosphate dehydrogenase: gapA (M634_15420).
2. 4-Phospho-D-erythronate <=> 2-Oxo-3-hydroxy-4-phosphobutanoate. 4-Phospho-D-erythronate + NAD+ <=> 2-Oxo-3-hydroxy-4-phosphobutanoate + NADH + H+ (R04210, EC 1.1.1.290). Catalysed by erythronate-4-phosphate dehydrogenase: M634_13365.
3. 2-Oxo-3-hydroxy-4-phosphobutanoate <=> O-Phospho-4-hydroxy-L-threonine. O-Phospho-4-hydroxy-L-threonine + 2-Oxoglutarate <=> 2-Oxo-3-hydroxy-4-phosphobutanoate + L-Glutamate (R05085, EC 2.6.1.52). Catalysed by phosphoserine aminotransferase: M634_08135.
4. O-Phospho-4-hydroxy-L-threonine => 2-Amino-3-oxo-4-phosphonooxybutyrate. O-Phospho-4-hydroxy-L-threonine + NAD+ <=> 2-Amino-3-oxo-4-phosphonooxybutyrate + NADH + H+ (R05681, EC 1.1.1.262). Catalysed by 4-hydroxythreonine-4-phosphate dehydrogenase: pdxA (M634_03665).
5. 2-Amino-3-oxo-4-phosphonooxybutyrate => 3-Amino-2-oxopropyl phosphate. 2-Amino-3-oxo-4-phosphonooxybutyrate <=> 3-Amino-2-oxopropyl phosphate + CO2 (R07406, EC 1.1.1.262). Catalysed by 4-hydroxythreonine-4-phosphate dehydrogenase: pdxA.
6. 3-Amino-2-oxopropyl phosphate => Pyridoxine phosphate. 3-Amino-2-oxopropyl phosphate + 1-Deoxy-D-xylulose 5-phosphate <=> Pyridoxine phosphate + Orthophosphate + 2 H2O (R05838, EC 2.6.99.2). Catalysed by pyridoxine 5-phosphate synthase: M634_15270.
7. Pyridoxine phosphate => Pyridoxal phosphate. Pyridoxine phosphate + Oxygen <=> Hydrogen peroxide + Pyridoxal phosphate (R00278, EC 1.4.3.5). Catalysed by pyridoxamine 5'-phosphate oxidase: M634_18090.

[Further reactions]
- O-Phospho-4-hydroxy-L-threonine => 4-Hydroxy-L-threonine. O-Phospho-4-hydroxy-L-threonine + H2O <=> 4-Hydroxy-L-threonine + Orthophosphate (R05086, EC 4.2.3.1). Catalysed by threonine synthase: M634_04370.
- Pyridoxal => Pyridoxal phosphate. ATP + Pyridoxal <=> ADP + Pyridoxal phosphate (R00174, EC 2.7.1.35). Catalysed by pyridoxine kinase: M634_17615, M634_10465.
- Pyridoxine <=> Pyridoxal. Pyridoxine + Oxygen <=> Pyridoxal + Hydrogen peroxide (R01711, EC 1.4.3.5). Catalysed by pyridoxamine 5'-phosphate oxidase: M634_18090.
- Pyridoxine => Pyridoxine phosphate. ATP + Pyridoxine <=> ADP + Pyridoxine phosphate (R01909, EC 2.7.1.35). Catalysed by pyridoxine kinase: M634_17615, M634_10465.
- Pyridoxamine phosphate => Pyridoxal phosphate. Pyridoxamine phosphate + H2O + Oxygen <=> Pyridoxal phosphate + Ammonia + Hydrogen peroxide (R00277, EC 1.4.3.5). Catalysed by pyridoxamine 5'-phosphate oxidase: M634_18090.
- Pyridoxamine <=> Pyridoxal. Pyridoxamine + H2O + Oxygen <=> Pyridoxal + Ammonia + Hydrogen peroxide (R01710, EC 1.4.3.5). Catalysed by pyridoxamine 5'-phosphate oxidase: M634_18090.
- Pyridoxamine => Pyridoxamine phosphate. ATP + Pyridoxamine <=> ADP + Pyridoxamine phosphate (R02493, EC 2.7.1.35). Catalysed by pyridoxine kinase: M634_17615, M634_10465.

[Modules complete in this genome]
- Pyridoxal phosphate biosynthesis, erythrose-4P => pyridoxal-P (M00124)
